GintestinalisAssemblageBGS_B (maureencarey/paradigm): Pyruvate metabolism
Organism: an organism or community that the file does not name
9 reactions and 9 genes.
The model file names no subsystems; reactions are grouped by the subsystem or pathway that their identifiers have in BiGG, VMH, KEGG or MetaCyc, so a group may be only a fragment of its pathway.

- Acetol cytosol + H+ + NADPH => (S)-Propane-1,2-diol + NADP+ in the cytosol. Aldose reductase (acetol), encoded by GSB_13350-t26_1-p1.
- ATP [cytosol] + H2O [cytosol] + Sodium [cytosol] => ADP [cytosol] + H+ [cytosol] + Sodium [extracellular space] + Phosphate [cytosol]. Sodium transport out via ABC system (EC 3.6.3.15, 3.6.3.7), encoded by GSB_16592-t26_1-p1.
- H+ + Oxaloacetate => CO2 + Pyruvate in the cytosol. Oxaloacetate decarboxylase (EC 4.1.1.-, 4.1.1.3, 1.1.1.40, 1.1.1.38), encoded by GSB_113021-t26_1-p1.
- CoA + 2 Flavodoxin semi oxidized + Pyruvate => Acetyl-CoA + CO2 + 2 Flavodoxin reduced + H+ in the cytosol. Pyruvate synthase, encoded by GSB_114609-t26_1-p1 or GSB_17063-t26_1-p1.
- Acetyl-CoA + 2 H+ + 2 NADH => CoA + Ethanol + 2 NAD+ in the cytosol. Acetaldehyde dehydrogenase, encoded by GSB_3593-t26_1-p1 or GSB_93358-t26_1-p1.
- Ethanol + NAD+ => Acetaldehyde + H+ + NADH in the cytosol. Alcohol dehydrogenase (ethanol) (EC 1.1.1.1, 1.1.1.71), encoded by GSB_13350-t26_1-p1 or GSB_3593-t26_1-p1 or GSB_93358-t26_1-p1.
- Acetaldehyde + CoA + NAD+ => Acetyl-CoA + H+ + NADH in the cytosol. Acetaldehyde dehydrogenase (acetylating) (EC 1.2.1.10), encoded by (GSB_13350-t26_1-p1 and GSB_3861-t26_1-p1) or GSB_13350-t26_1-p1 or GSB_93358-t26_1-p1.
- Acetaldehyde + H+ + NADH => Ethanol + NAD+ in the cytosol. Alcohol dehydrogenase  reverse rxn  acetaldehyde   ethanol (EC 1.1.1.1, 1.1.1.71), encoded by GSB_3593-t26_1-p1 or GSB_93358-t26_1-p1.
- CoA + Flavodoxin (oxidized) - obsolete + H+ + Pyruvate => Acetyl-CoA + CO2 + Flavodoxin (reduced) - obsolete in the cytosol. Pyruvate flavodoxin oxidoreductase (EC 1.2.7.-, 1.2.7.1), encoded by GSB_10450-t26_1-p1 or GSB_114609-t26_1-p1 or GSB_17063-t26_1-p1.

Genes: GSB_13350-t26_1-p1, GSB_3593-t26_1-p1, GSB_93358-t26_1-p1, GSB_114609-t26_1-p1, GSB_17063-t26_1-p1, GSB_16592-t26_1-p1, GSB_3861-t26_1-p1, GSB_113021-t26_1-p1, GSB_10450-t26_1-p1